One subsystem of Path2Models BMID000000142093, a genome-scale metabolic model of Escherichia coli O104:H4 (strain 2011C-3493): 13 reactions and 11 genes.
The model assigns no subsystems; reactions are grouped by the KEGG pathway of their KEGG reaction, so a group may be only a fragment of its pathway. Arrows are two-way because the pipeline did not curate directions.

reaction | equation | compartment | EC | gene rule | PMID
L-cysteine:[ThiI] sulfurtransferase | L-cysteine zwitterion + [Enzyme]-cysteine <=> L-alanine zwitterion + [Enzyme]-S-sulfanylcysteine | intracellular | 2.8.1.7 | O3K_06765 or O3K_11835 | -
R07461 | [Enzyme]-S-sulfanylcysteine + C15813 <=> C15814 | intracellular | - | O3K_19390 | -
ATP:4-methyl-5-(2-hydroxyethyl)-thiazole 2-phosphotransferase | H(+) + ADP + 4-methyl-5-(2-phosphonatooxyethyl)thiazole(2-) <=> ATP + 5-(2-hydroxyethyl)-4-methylthiazole | intracellular | 2.7.1.50 | O3K_08925 | -
ATP:4-amino-2-methyl-5-phosphomethylpyrimidine phosphotransferase | 2-Methyl-4-amino-5-hydroxymethylpyrimidine diphosphate + ADP <=> ATP + 4-amino-2-methyl-5-phosphonatomethylpyrimidine(2-) | intracellular | 2.7.4.7 | O3K_08930 | -
ATP:4-amino-5-hydroxymethyl-2-methylpyrimidine 5-phosphotransferase | H(+) + ADP + 4-amino-2-methyl-5-phosphonatomethylpyrimidine(2-) <=> ATP + 4-amino-5-hydroxymethyl-2-methylpyrimidine | intracellular | 2.7.1.49 | O3K_08930 | -
R03472 | 4-amino-5-hydroxymethyl-2-methylpyrimidine <=> 5-amino-1-(5-phosphonato-D-ribosyl)imidazol-3-ium | intracellular | - | O3K_23885 | -
2-methyl-4-amino-5-hydroxymethylpyrimidine-diphosphate:4-methyl-5-(2-phosphoethyl)-thiazole 2-methyl-4-aminopyridine-5-methenyltransferase | H(+) + 2-Methyl-4-amino-5-hydroxymethylpyrimidine diphosphate + 4-methyl-5-(2-phosphonatooxyethyl)thiazole(2-) <=> diphosphate(3-) + thiamine(1+) monophosphate(2-) | intracellular | 2.5.1.3 | O3K_23890 | -
ATP:[ThiS] adenylyltransferase | diphosphate(3-) + C15813 <=> C15810 + ATP | intracellular | 2.7.7.73 | O3K_23895 | -
ATP:thiamin-phosphate phosphotransferase | ATP + thiamine(1+) monophosphate(2-) <=> ADP + Thiamine diphosphate | intracellular | 2.7.4.16 | O3K_19420 | -
Thiamin diphosphate phosphohydrolase | H2O + Thiamine diphosphate <=> H(+) + thiamine(1+) monophosphate(2-) + phosphate | intracellular | 3.6.1.15 | O3K_19420 | -
ATP:thiamine phosphotransferase | H(+) + thiamine(1+) monophosphate(2-) + ADP <=> ATP + Thiamine | intracellular | 2.7.1.89 | O3K_15030 | -
thiamin monophosphate phosphohydrolase | H2O + thiamine(1+) monophosphate(2-) <=> phosphate + Thiamine | intracellular | 3.1.3.- | O3K_15030 | -
1-Deoxy-D-xylulose-5-phosphate pyruvate-lyase (carboxylating) | H(+) + pyruvate + D-glyceraldehyde 3-phosphate <=> CO(2) + 1-deoxy-D-xylulose 5-phosphate(2-) | intracellular | 2.2.1.7 | O3K_19405 | -

Subsystem: Thiamine metabolism